Porphyrin metabolism in an organism or community that the file does not name
Subsystem of Model Exported from COBRA Toolbox (emilpaulitz/PCM), a genome-scale metabolic model of an organism or community that the file does not name. It holds 5 reactions and 10 genes.

1. protoheme,NADPH---hemoprotein reductase:oxygen oxidoreductase (alpha-methene-oxidizing, hydroxylating), EC 1.14.14.18
   3 O2, oxygen + 5 H+, proton + 3 [Reduced NADPH---hemoprotein reductase] + Heme → 3 H2O, water + 3 [Oxidized NADPH---hemoprotein reductase] + Fe2+ + CO + Biliverdin  (chloroplast)
   Genes: At1g58300 or At1g69720 or At2g26670
   Note: Imported from aragem model, gpr from Uniprot

2. (3Z)-phytochromobilin:ferredoxin oxidoreductase, EC 1.3.7.4
   4 H+, proton + 2 Reduced ferredoxin + Biliverdin → 2 Oxidized ferredoxin + (3Z)-Phytochromobilin  (chloroplast)
   Genes: At3g09150
   Note: Evidence and GPR from Uniprot or BRENDA

3. protoheme,reduced ferredoxin:oxygen oxidoreductase (alpha-methene-oxidizing, hydroxylating), EC 1.14.15.20
   3 O2, oxygen + 8 H+, proton + 6 Reduced ferredoxin + Heme → 3 H2O, water + 6 Oxidized ferredoxin + Fe2+ + CO + Biliverdin  (chloroplast)
   Genes: A0ABD1G529 or A0ABD1G539 or A0ABD1G567
   Note: Imported from aragem model, gpr from Uniprot

4. pheophorbide-a,ferredoxin:oxygen oxidoreductase (biladiene-forming), EC 1.14.15.17
   O2, oxygen + 2 H+, proton + 2 Reduced ferredoxin + Pheophorbide a → 2 Oxidized ferredoxin + Red chlorophyll catabolite  (chloroplast)
   Genes: At3g44880
   Note: Imported from aragem model, gpr from Uniprot

5. coproporphyrinogen-III:S-adenosyl-L-methionine oxidoreductase(decarboxylating), EC 1.3.98.3
   2 S-Adenosylmethionine + Coproporphyrinogen_III → 2 CO2, carbon dioxide + 2 L-Methionine + Protoporphyrinogen_IX + 2 5'-Deoxyadenosine  (chloroplast)
   Genes: Potri.015G090400 or Potri.012G092900
   Note: Evidence and GPR from Uniprot or BRENDA

Genes: At1g58300, At1g69720, At2g26670, A0ABD1G529, A0ABD1G539, A0ABD1G567, At3g44880, At3g09150, Potri.015G090400, Potri.012G092900